EMBL GEMs Aureimonas ureilytica DSM 18598 NBRC 106430: genome-scale metabolic model of Aureimonas ureilytica DSM 18598 NBRC 106430
Built automatically with CarveMe from the RefSeq genome (Machado et al. 2018, PMID 30192979).

The model has 1804 reactions, 1279 metabolites and 990 genes. Metabolites by compartment: cytosol 873, periplasm 221, extracellular space 185.
The model file names no subsystems; reactions are grouped by the subsystem or pathway that their identifiers have in BiGG, VMH, KEGG or MetaCyc, so a group may be only a fragment of its pathway.

Subsystems (reactions, genes):
- Exchange and demand reactions: 183, 0
- Transport, Inner Membrane: 139, 115
- Cofactor and Prosthetic Group Biosynthesis: 124, 102
- Cell Envelope Biosynthesis: 120, 48
- Glycerophospholipid metabolism: 116, 22
- Alternate Carbon Metabolism: 110, 105
- Nucleotide Salvage Pathway: 100, 70
- Transport, Outer Membrane Porin: 89, 4
- Transport: 85, 114
- Membrane Lipid Metabolism: 56, 31
- Inorganic Ion Transport and Metabolism: 47, 46
- Murein Recycling: 29, 24
- Transport, extracellular: 28, 18
- Arginine and proline metabolism: 25, 29
- Oxidative Phosphorylation: 24, 33
- Purine and Pyrimidine Biosynthesis: 23, 23
- Lipopolysaccharide Biosynthesis / Recycling: 21, 13
- Reactions with no subsystem: 20, 12
- Transport, Outer Membrane: 19, 5
- Aromatic Compounds Degradation, B Ketoadipate pathway: 19, 19
- Glycolysis / Gluconeogenesis: 19, 28
- Tyrosine, Tryptophan, and Phenylalanine Metabolism: 19, 26
- Methionine Metabolism: 18, 12
- Lysine metabolism: 16, 9
- Folate Metabolism: 16, 16
- Valine, leucine, and isoleucine metabolism: 15, 16
- PHAs Metabolism: 14, 1
- Threonine and Lysine Metabolism: 13, 19
- Pentose phosphate pathway: 13, 15
- Histidine metabolism: 11, 13
- Murein Biosynthesis: 11, 9
- Cysteine Metabolism: 10, 16
- Carbohydrates and related molecules: 10, 6
- Glycine and Serine Metabolism: 10, 9
- Citric Acid Cycle: 9, 9
- Amino acids and related molecules: 9, 6
- Membrane Metabolism: 9, 1
- Alanine and Aspartate Metabolism: 8, 13
- 4 hydroxyphenylacetate catabolism: 7, 9
- Nucleotides and nucleic acids: 7, 6
- Vitamins and Cofactor Biosynthesis: 7, 5
- Pyruvate metabolism: 7, 7
- Phosphate and sulfur: 7, 1
- Aromatic Compound degradation: 6, 6
- Methylglyoxal Metabolism: 6, 10
- Pyrimidine metabolism: 6, 5
- Anaplerotic Reactions: 6, 9
- Nitrogen metabolism: 5, 7
- NAD Metabolism: 5, 3
- Nucleotides: 4, 3
- Sulfur metabolism: 4, 3
- Fatty Acid Metabolism: 4, 0
- Central Metabolism: 4, 8
- Glutamate metabolism: 4, 7
- Glyoxylate and dicarboxylate metabolism: 4, 7
- Glycolysis: 3, 4
- Tyrosine metabolism: 3, 5
- Fatty Acid Degradation: 3, 3
- Nucleotide Metabolism: 3, 3
- TCA cycle: 3, 4
- Glycerolipid metabolism: 3, 5
- Folate biosynthesis: 3, 2
- Pyrimidine catabolism: 3, 2
- Polyprenyl Metabolism: 3, 2
- Fatty acid activation: 3, 1
- Fructose and mannose metabolism: 3, 3
- Putative Transporters: 3, 1
- Glyoxylate Metabolism: 3, 2
- Glycine, serine, alanine, and threonine metabolism: 3, 3
- Pentose and glucuronate interconversions: 3, 2
- Aromatic Acid Breakdown: 2, 2
- Amino Acid Metabolism: 2, 3
- Purine metabolism: 2, 2
- ATP-driven transport: 2, 8
- Alternate Carbon and Nitrogen source, Amines and Polyamines Metabolism: 2, 2
- Butanoate metabolism: 2, 1
- Aromatic Compounds Degradation, Toluene Pathway: 2, 1
- Other Amino Acid Metabolism: 2, 4
- Riboflavin metabolism: 2, 2
- Galactose metabolism: 2, 0
- Biomass and maintenance functions: 2, 2
- Gluconeogenesis: 2, 1
- Respiration: 2, 2
- Xylan Metabolism: 2, 1
- Benzoate degradation: 1, 2
- Urea cycle and metabolism of amino groups: 1, 1
- Purine metabolism (De novo): 1, 2
- IMP Biosynthesis: 1, 2
- Stickland Reaction: 1, 1
- Redox Metabolism: 1, 3
- beta-Alanine metabolism: 1, 0
- Glycine, serine and threonine metabolism: 1, 1
- Fatty acid synthesis: 1, 0
- Methane metabolism: 1, 2
- Energy Metabolism: 1, 0
- Membrane bioenergetics: 1, 0
- Photosynthesis: 1, 0
- Calvin cycle/Pentose phosphate pathway: 1, 1
- Terpenoid backbone biosynthesis: 1, 2
- Citrate cycle (TCA cycle): 1, 1
- Channel-type facilitator: 1, 6
- 1 2 Propanediol Catabolism: 1, 1
- Inositol Metabolism: 1, 1
- Other: 1, 0
- Vitamin B6 metabolism: 1, 2
- PEP-dependent transporter: 1, 0
- Secondary transporters: 1, 0
- Glycogen and sucrose metabolism: 1, 1
- Oxidoreduction of electron transfer metabolites: 1, 1
- SUCC transport: 1, 1
- Cofactor and Prosthetic Group Metabolism: 1, 3
- Thiamine metabolism: 1, 1
- Tryptophan metabolism: 1, 4
- UREA CYCLE: 1, 7
- Transport, ABC system: 1, 5

Biomass reaction Biomass reaction: 0.000215957 10-Formyltetrahydrofolate + 0.497466 L-Alanine + 0.000215957 S-Adenosyl-L-methionine + 0.286451 L-Arginine + 0.233442 L-Asparagine + 0.233442 L-Aspartate + 52.4155 ATP + 0.00504062 Calcium + 0.00504062 Chloride + 0.000557809 Coenzyme A + 9.68419e-05 Co2+ + 0.129292 CTP + 0.000686609 Cu2+ + 0.0886878 L-Cysteine + 0.0253397 DATP + 0.0261638 DCTP + 0.0261638 DGTP + 0.0253397 DTTP + 0.000215957 Flavin adenine dinucleotide oxidized + 0.00650293 Fe2+ + 0.00756142 Fe3+ + 0.254849 L-Glutamine + 0.254849 L-Glutamate + 0.59329 Glycine + 0.208303 GTP + 47.0666 H2O + 0.0917461 L-Histidine + 0.281354 L-Isoleucine + 0.189029 Potassium + 0.436303 L-Leucine + 0.332324 L-Lysine + 0.148832 L-Methionine + 0.00840103 Magnesium + 0.000215957 5,10-Methylenetetrahydrofolate + 0.000669178 Mn2+ + 9.68419e-05 Menaquinol 8 + 0.00177318 Nicotinamide adenine dinucleotide + 0.000432883 Nicotinamide adenine dinucleotide phosphate + 0.179414 L-Phenylalanine + 0.214074 L-Proline + 0.000215957 Pyridoxal 5'-phosphate + 0.000215957 Riboflavin + 0.208977 L-Serine + 0.004201 Sulfate + 0.000215957 5,6,7,8-Tetrahydrofolate + 0.000215957 Thiamine diphosphate + 0.245675 L-Threonine + 0.0550478 L-Tryptophan + 0.133541 L-Tyrosine + 0.0968419 Undecaprenyl-diphospho-N-acetylmuramoyl-(N-acetylglucosamine)-L-ala-D-glu-meso-2,6-diaminopimeloyl-D-ala-D-ala + 0.139553 UTP + 0.409798 L-Valine + 0.000330231 Zinc => 52.2462 ADP + 52.2462 H+ + 52.242 Phosphate + 0.749462 Diphosphate